1_base (AuReMe/MeneVal): PWY-5386-1
Organism: an organism or community that the file does not name
3 reactions and 5 genes.

reaction | equation | compartment | EC | gene rule | PMID
GLYOXI-RXN: Lactoylglutathione lyase | (R)-S-lactoylglutathione <-> glutathione + methylglyoxal | cytosol | - | (c2044) or (c0225) | -
GLYOXII-RXN: Probable hydroxyacylglutathione hydrolase | (R)-S-lactoylglutathione + H2O -> H+ + glutathione + (R)-lactate | cytosol | - | (c0249) or (c1069) | -
D-LACTATE-DEHYDROGENASE-CYTOCHROME-RXN: (R)-lactate:ferricytochrome-c 2-oxidoreductase | (R)-lactate + 2 an oxidized c-type cytochrome -> pyruvate + 2 a reduced c-type cytochrome + 2 H+ | cytosol | - | c2082 | -

Genes: c2082, c2044, c0225, c0249, c1069